Cell Envelope Biosynthesis in Streptomyces coelicolor A3(2) (part 1 of 2)
Subsystem of Sco (Streptomyces_coelicolor-GEM), a genome-scale metabolic model of Streptomyces coelicolor A3(2). It holds 247 reactions and 64 genes.

1. 3-oxoacyl-[acyl-carrier-protein] reductase (n-C4:0), EC 1.1.1.100
   Nicotinamide adenine dinucleotide phosphate - reduced + H+ + Acetoacetyl-ACP <-> Nicotinamide adenine dinucleotide phosphate + (3R)-3-Hydroxyacyl-[acyl-carrier protein]  (cytoplasm)
   Genes: SCO1815 or SCO1345 or SCO1346 or SCO4501 or SCO1831 or SCO4681 or SCO0330

2. 3-hydroxyacyl-[acyl-carrier-protein] dehydratase (n-C4:0), EC 4.2.1.58
   (3R)-3-Hydroxyacyl-[acyl-carrier protein] -> H2O + But-2-enoyl-[acyl-carrier protein]  (cytoplasm)

3. enoyl-[acyl-carrier-protein] reductase (NADH) (n-C4:0), EC 1.3.1.9
   H+ + Nicotinamide adenine dinucleotide - reduced + But-2-enoyl-[acyl-carrier protein] -> Nicotinamide adenine dinucleotide + Butyryl-ACP (n-C4:0ACP)  (cytoplasm)
   Genes: SCO1814

4. 3-oxoacyl-[acyl-carrier-protein] synthase (n-C6:0), EC 2.3.1.41
   H+ + Malonyl-[acyl-carrier protein] + Butyryl-ACP (n-C4:0ACP) -> CO2 + 3-Oxohexanoyl-[acyl-carrier protein] + acyl carrier protein  (cytoplasm)
   Genes: SCO0548 or SCO2390 or SCO1266

5. 3-oxoacyl-[acyl-carrier-protein] reductase (n-C6:0), EC 1.1.1.100
   Nicotinamide adenine dinucleotide phosphate - reduced + H+ + 3-Oxohexanoyl-[acyl-carrier protein] <-> Nicotinamide adenine dinucleotide phosphate + (R)-3-Hydroxyhexanoyl-[acyl-carrier protein]  (cytoplasm)
   Genes: SCO1815 or SCO1345 or SCO1346 or SCO4501 or SCO1831 or SCO4681 or SCO0330

6. 3-hydroxyacyl-[acyl-carrier-protein] dehydratase (n-C6:0), EC 4.2.1.58
   (R)-3-Hydroxyhexanoyl-[acyl-carrier protein] -> H2O + trans-Hex-2-enoyl-[acyl-carrier protein]  (cytoplasm)

7. enoyl-[acyl-carrier-protein] reductase (NADH) (n-C6:0), EC 1.3.1.9
   H+ + Nicotinamide adenine dinucleotide - reduced + trans-Hex-2-enoyl-[acyl-carrier protein] -> Nicotinamide adenine dinucleotide + Hexanoyl-ACP (n-C6:0ACP)  (cytoplasm)
   Genes: SCO1814

8. 3-oxoacyl-[acyl-carrier-protein] synthase (n-C8:0), EC 2.3.1.41
   H+ + Malonyl-[acyl-carrier protein] + Hexanoyl-ACP (n-C6:0ACP) -> CO2 + 3-Oxooctanoyl-[acyl-carrier protein] + acyl carrier protein  (cytoplasm)
   Genes: SCO0548 or SCO2390 or SCO1266

9. 3-oxoacyl-[acyl-carrier-protein] reductase (n-C8:0), EC 1.1.1.100
   Nicotinamide adenine dinucleotide phosphate - reduced + H+ + 3-Oxooctanoyl-[acyl-carrier protein] <-> Nicotinamide adenine dinucleotide phosphate + (R)-3-Hydroxyoctanoyl-[acyl-carrier protein]  (cytoplasm)
   Genes: SCO1815 or SCO1345 or SCO1346 or SCO4501 or SCO1831 or SCO4681 or SCO0330

10. 3-hydroxyacyl-[acyl-carrier-protein] dehydratase (n-C8:0), EC 4.2.1.58
   (R)-3-Hydroxyoctanoyl-[acyl-carrier protein] -> H2O + trans-Oct-2-enoyl-[acyl-carrier protein]  (cytoplasm)

11. enoyl-[acyl-carrier-protein] reductase (NADH) (n-C8:0), EC 1.3.1.9
   H+ + Nicotinamide adenine dinucleotide - reduced + trans-Oct-2-enoyl-[acyl-carrier protein] -> Nicotinamide adenine dinucleotide + Octanoyl-ACP (n-C8:0ACP)  (cytoplasm)
   Genes: SCO1814

12. 3-oxoacyl-[acyl-carrier-protein] synthase (n-C10:0), EC 2.3.1.41
   H+ + Malonyl-[acyl-carrier protein] + Octanoyl-ACP (n-C8:0ACP) -> CO2 + 3-Oxodecanoyl-[acyl-carrier protein] + acyl carrier protein  (cytoplasm)
   Genes: SCO0548 or SCO2390 or SCO1266

13. 3-oxoacyl-[acyl-carrier-protein] reductase (n-C10:0), EC 1.1.1.100
   Nicotinamide adenine dinucleotide phosphate - reduced + H+ + 3-Oxodecanoyl-[acyl-carrier protein] <-> Nicotinamide adenine dinucleotide phosphate + (R)-3-Hydroxydecanoyl-[acyl-carrier protein]  (cytoplasm)
   Genes: SCO1815 or SCO1345 or SCO1346 or SCO4501 or SCO1831 or SCO4681 or SCO0330

14. 3-hydroxyacyl-[acyl-carrier-protein] dehydratase (n-C10:0), EC 4.2.1.58
   (R)-3-Hydroxydecanoyl-[acyl-carrier protein] -> H2O + trans-Dec-2-enoyl-[acyl-carrier protein]  (cytoplasm)

15. enoyl-[acyl-carrier-protein] reductase (NADH) (n-C10:0), EC 1.3.1.9
   H+ + Nicotinamide adenine dinucleotide - reduced + trans-Dec-2-enoyl-[acyl-carrier protein] -> Nicotinamide adenine dinucleotide + Decanoyl-ACP (n-C10:0ACP)  (cytoplasm)
   Genes: SCO1814

16. 3-oxoacyl-[acyl-carrier-protein] synthase (n-C12:0), EC 2.3.1.41
   H+ + Malonyl-[acyl-carrier protein] + Decanoyl-ACP (n-C10:0ACP) -> CO2 + 3-Oxododecanoyl-[acyl-carrier protein] + acyl carrier protein  (cytoplasm)
   Genes: SCO0548 or SCO2390 or SCO1266

17. 3-oxoacyl-[acyl-carrier-protein] reductase (n-C12:0), EC 1.1.1.100
   Nicotinamide adenine dinucleotide phosphate - reduced + H+ + 3-Oxododecanoyl-[acyl-carrier protein] <-> Nicotinamide adenine dinucleotide phosphate + (R)-3-Hydroxydodecanoyl-[acyl-carrier protein]  (cytoplasm)
   Genes: SCO1815 or SCO1345 or SCO1346 or SCO4501 or SCO1831 or SCO4681 or SCO0330

18. 3-hydroxyacyl-[acyl-carrier-protein] dehydratase (n-C12:0), EC 4.2.1.58
   (R)-3-Hydroxydodecanoyl-[acyl-carrier protein] -> H2O + trans-Dodec-2-enoyl-[acyl-carrier protein]  (cytoplasm)

19. enoyl-[acyl-carrier-protein] reductase (NADH) (n-C12:0), EC 1.3.1.9
   H+ + Nicotinamide adenine dinucleotide - reduced + trans-Dodec-2-enoyl-[acyl-carrier protein] -> Nicotinamide adenine dinucleotide + Dodecanoyl-ACP (n-C12:0ACP)  (cytoplasm)
   Genes: SCO1814

20. 3-oxoacyl-[acyl-carrier-protein] synthase (n-C14:0), EC 2.3.1.41
   H+ + Malonyl-[acyl-carrier protein] + Dodecanoyl-ACP (n-C12:0ACP) -> CO2 + 3-Oxotetradecanoyl-[acyl-carrier protein] + acyl carrier protein  (cytoplasm)
   Genes: SCO0548 or SCO2390 or SCO1266

21. 3-oxoacyl-[acyl-carrier-protein] reductase (n-C14:0), EC 1.1.1.100
   Nicotinamide adenine dinucleotide phosphate - reduced + H+ + 3-Oxotetradecanoyl-[acyl-carrier protein] <-> Nicotinamide adenine dinucleotide phosphate + (R)-3-Hydroxytetradecanoyl-[acyl-carrier protein]  (cytoplasm)
   Genes: SCO1815 or SCO1345 or SCO1346 or SCO4501 or SCO1831 or SCO4681 or SCO0330

22. 3-hydroxyacyl-[acyl-carrier-protein] dehydratase (n-C14:0), EC 4.2.1.58
   (R)-3-Hydroxytetradecanoyl-[acyl-carrier protein] -> H2O + trans-Tetradec-2-enoyl-[acyl-carrier protein]  (cytoplasm)

23. enoyl-[acyl-carrier-protein] reductase (NADH) (n-C14:0), EC 1.3.1.9
   H+ + Nicotinamide adenine dinucleotide - reduced + trans-Tetradec-2-enoyl-[acyl-carrier protein] -> Nicotinamide adenine dinucleotide + Myristoyl-ACP (n-C14:0ACP)  (cytoplasm)
   Genes: SCO1814

24. 3-oxoacyl-[acyl-carrier-protein] synthase (n-C16:0), EC 2.3.1.41
   H+ + Malonyl-[acyl-carrier protein] + Myristoyl-ACP (n-C14:0ACP) -> CO2 + 3-Oxohexadecanoyl-[acyl-carrier protein] + acyl carrier protein  (cytoplasm)
   Genes: SCO0548 or SCO2390 or SCO1266

25. 3-oxoacyl-[acyl-carrier-protein] reductase (n-C16:0), EC 1.1.1.100
   Nicotinamide adenine dinucleotide phosphate - reduced + H+ + 3-Oxohexadecanoyl-[acyl-carrier protein] <-> Nicotinamide adenine dinucleotide phosphate + R-3-hydroxypalmitoyl-[acyl-carrier protein]  (cytoplasm)
   Genes: SCO1815 or SCO1345 or SCO1346 or SCO4501 or SCO1831 or SCO4681 or SCO0330

26. 3-hydroxyacyl-[acyl-carrier-protein] dehydratase (n-C16:0), EC 4.2.1.58
   R-3-hydroxypalmitoyl-[acyl-carrier protein] -> H2O + trans-Hexadec-2-enoyl-[acyl-carrier protein]  (cytoplasm)

27. enoyl-[acyl-carrier-protein] reductase (NADH) (n-C16:0), EC 1.3.1.9
   H+ + Nicotinamide adenine dinucleotide - reduced + trans-Hexadec-2-enoyl-[acyl-carrier protein] -> Nicotinamide adenine dinucleotide + Palmitoyl-ACP (n-C16:0ACP)  (cytoplasm)
   Genes: SCO1814

28. 3-oxoacyl-[acyl-carrier-protein] synthase (n-C18:0), EC 2.3.1.41
   H+ + Malonyl-[acyl-carrier protein] + Palmitoyl-ACP (n-C16:0ACP) -> CO2 + 3-Oxooctadecanoyl-[acyl-carrier protein] + acyl carrier protein  (cytoplasm)
   Genes: SCO0548 or SCO2390 or SCO1266

29. 3-oxoacyl-[acyl-carrier-protein] reductase (n-C18:0), EC 1.1.1.100
   Nicotinamide adenine dinucleotide phosphate - reduced + H+ + 3-Oxooctadecanoyl-[acyl-carrier protein] <-> Nicotinamide adenine dinucleotide phosphate + (R)-3-Hydroxyoctadecanoyl-[acyl-carrier protein]  (cytoplasm)
   Genes: SCO1815 or SCO1345 or SCO1346 or SCO4501 or SCO1831 or SCO4681 or SCO0330

30. 3-hydroxyacyl-[acyl-carrier-protein] dehydratase (n-C18:0), EC 4.2.1.58
   (R)-3-Hydroxyoctadecanoyl-[acyl-carrier protein] -> H2O + trans-octadec-2-enoyl-[acyl-carrier protein]  (cytoplasm)

31. enoyl-[acyl-carrier-protein] reductase (NADH) (n-C18:0), EC 1.3.1.9
   H+ + Nicotinamide adenine dinucleotide - reduced + trans-octadec-2-enoyl-[acyl-carrier protein] -> Nicotinamide adenine dinucleotide + Octadecanoyl-ACP (n-C18:0ACP)  (cytoplasm)
   Genes: SCO1814

32. enoyl-[acyl-carrier-protein] reductase (NADPH) (n-C18:0), EC 1.3.1.10
   Nicotinamide adenine dinucleotide phosphate - reduced + H+ + trans-octadec-2-enoyl-[acyl-carrier protein] -> Nicotinamide adenine dinucleotide phosphate + Octadecanoyl-ACP (n-C18:0ACP)  (cytoplasm)
   Genes: SCO1814

33. enoyl-[acyl-carrier-protein] reductase (NADPH) (n-C16:0), EC 1.3.1.10
   Nicotinamide adenine dinucleotide phosphate - reduced + H+ + trans-Hexadec-2-enoyl-[acyl-carrier protein] -> Nicotinamide adenine dinucleotide phosphate + Palmitoyl-ACP (n-C16:0ACP)  (cytoplasm)
   Genes: SCO1814

34. enoyl-[acyl-carrier-protein] reductase (NADPH) (n-C14:0), EC 1.3.1.10
   Nicotinamide adenine dinucleotide phosphate - reduced + H+ + trans-Tetradec-2-enoyl-[acyl-carrier protein] -> Nicotinamide adenine dinucleotide phosphate + Myristoyl-ACP (n-C14:0ACP)  (cytoplasm)
   Genes: SCO1814

35. enoyl-[acyl-carrier-protein] reductase (NADPH) (n-C12:0), EC 1.3.1.10
   Nicotinamide adenine dinucleotide phosphate - reduced + H+ + trans-Dodec-2-enoyl-[acyl-carrier protein] -> Nicotinamide adenine dinucleotide phosphate + Dodecanoyl-ACP (n-C12:0ACP)  (cytoplasm)
   Genes: SCO1814

36. enoyl-[acyl-carrier-protein] reductase (NADPH) (n-C10:0), EC 1.3.1.10
   Nicotinamide adenine dinucleotide phosphate - reduced + H+ + trans-Dec-2-enoyl-[acyl-carrier protein] -> Nicotinamide adenine dinucleotide phosphate + Decanoyl-ACP (n-C10:0ACP)  (cytoplasm)
   Genes: SCO1814

37. trans-2-decenoyl-ACP isomerase
   trans-Dec-2-enoyl-[acyl-carrier protein] <-> cis-dec-3-enoyl-[acyl-carrier protein] (n-C10:1)  (cytoplasm)

38. 3-oxoacyl-[acyl-carrier-protein] synthase (n-C12:1), EC 2.3.1.41
   H+ + Malonyl-[acyl-carrier protein] + cis-dec-3-enoyl-[acyl-carrier protein] (n-C10:1) -> CO2 + 3-oxo-cis-dodec-5-enoyl-[acyl-carrier protein] + acyl carrier protein  (cytoplasm)
   Genes: SCO0548 or SCO2390 or SCO1266

39. 3-oxoacyl-[acyl-carrier-protein] reductase (n-C12:1), EC 1.1.1.100
   Nicotinamide adenine dinucleotide phosphate - reduced + H+ + 3-oxo-cis-dodec-5-enoyl-[acyl-carrier protein] <-> Nicotinamide adenine dinucleotide phosphate + (R)-3-hydroxy-cis-dodec-5-enoyl-[acyl-carrier protein]  (cytoplasm)
   Genes: SCO1815 or SCO1345 or SCO1346 or SCO4501 or SCO1831 or SCO4681 or SCO0330

40. 3-hydroxyacyl-[acyl-carrier-protein] dehydratase (n-C12:1), EC 4.2.1.58
   (R)-3-hydroxy-cis-dodec-5-enoyl-[acyl-carrier protein] -> H2O + trans-3-cis-5-dodecenoyl-[acyl-carrier protein]  (cytoplasm)

41. enoyl-[acyl-carrier-protein] reductase (NADH) (n-C12:1), EC 1.3.1.9
   H+ + Nicotinamide adenine dinucleotide - reduced + trans-3-cis-5-dodecenoyl-[acyl-carrier protein] -> Nicotinamide adenine dinucleotide + cis-dodec-5-enoyl-[acyl-carrier protein] (n-C12:1)  (cytoplasm)
   Genes: SCO1814

42. 3-oxoacyl-[acyl-carrier-protein] synthase (n-C14:1), EC 2.3.1.41
   H+ + Malonyl-[acyl-carrier protein] + cis-dodec-5-enoyl-[acyl-carrier protein] (n-C12:1) -> CO2 + 3-oxo-cis-myristol-7-eoyl-[acyl-carrier protein] + acyl carrier protein  (cytoplasm)
   Genes: SCO0548 or SCO2390 or SCO1266

43. 3-oxoacyl-[acyl-carrier-protein] reductase (n-C14:1), EC 1.1.1.100
   Nicotinamide adenine dinucleotide phosphate - reduced + H+ + 3-oxo-cis-myristol-7-eoyl-[acyl-carrier protein] <-> Nicotinamide adenine dinucleotide phosphate + (R)-3-hydroxy-cis-myristol-7-eoyl-[acyl-carrier protein]  (cytoplasm)
   Genes: SCO1815 or SCO1345 or SCO1346 or SCO4501 or SCO1831 or SCO4681 or SCO0330

44. 3-hydroxyacyl-[acyl-carrier-protein] dehydratase (n-C14:1), EC 4.2.1.58
   (R)-3-hydroxy-cis-myristol-7-eoyl-[acyl-carrier protein] -> H2O + trans-3-cis-7-myristoleoyl-[acyl-carrier protein]  (cytoplasm)

45. enoyl-[acyl-carrier-protein] reductase (NADH) (n-C14:1), EC 1.3.1.9
   H+ + Nicotinamide adenine dinucleotide - reduced + trans-3-cis-7-myristoleoyl-[acyl-carrier protein] -> Nicotinamide adenine dinucleotide + cis-tetradec-7-enoyl-[acyl-carrier protein] (n-C14:1)  (cytoplasm)
   Genes: SCO1814

46. 3-oxoacyl-[acyl-carrier-protein] synthase (n-C16:1), EC 2.3.1.41
   H+ + Malonyl-[acyl-carrier protein] + cis-tetradec-7-enoyl-[acyl-carrier protein] (n-C14:1) -> CO2 + 3-oxo-cis-palm-9-eoyl-[acyl-carrier protein] + acyl carrier protein  (cytoplasm)
   Genes: SCO0548 or SCO2390 or SCO1266

47. 3-oxoacyl-[acyl-carrier-protein] reductase (n-C16:1), EC 1.1.1.100
   Nicotinamide adenine dinucleotide phosphate - reduced + H+ + 3-oxo-cis-palm-9-eoyl-[acyl-carrier protein] <-> Nicotinamide adenine dinucleotide phosphate + (R)-3-hydroxy-cis-palm-9-eoyl-[acyl-carrier protein]  (cytoplasm)
   Genes: SCO1815 or SCO1345 or SCO1346 or SCO4501 or SCO1831 or SCO4681 or SCO0330

48. 3-hydroxyacyl-[acyl-carrier-protein] dehydratase (n-C16:1), EC 4.2.1.58
   (R)-3-hydroxy-cis-palm-9-eoyl-[acyl-carrier protein] -> H2O + trans-3-cis-9-palmitoleoyl-[acyl-carrier protein]  (cytoplasm)

49. enoyl-[acyl-carrier-protein] reductase (NADH) (n-C16:1), EC 1.3.1.9
   H+ + Nicotinamide adenine dinucleotide - reduced + trans-3-cis-9-palmitoleoyl-[acyl-carrier protein] -> Nicotinamide adenine dinucleotide + cis-hexadec-9-enoyl-[acyl-carrier protein] (n-C16:1)  (cytoplasm)
   Genes: SCO1814

50. 3-oxoacyl-[acyl-carrier-protein] synthase (n-C18:1), EC 2.3.1.41
   H+ + Malonyl-[acyl-carrier protein] + cis-hexadec-9-enoyl-[acyl-carrier protein] (n-C16:1) -> CO2 + 3-oxo-cis-vacc-11-enoyl-[acyl-carrier protein] + acyl carrier protein  (cytoplasm)
   Genes: SCO0548 or SCO2390 or SCO1266

51. 3-oxoacyl-[acyl-carrier-protein] reductase (n-C18:1), EC 1.1.1.100
   Nicotinamide adenine dinucleotide phosphate - reduced + H+ + 3-oxo-cis-vacc-11-enoyl-[acyl-carrier protein] <-> Nicotinamide adenine dinucleotide phosphate + (R)-3-hydroxy-cis-vacc-11-enoyl-[acyl-carrier protein]  (cytoplasm)
   Genes: SCO1815 or SCO1345 or SCO1346 or SCO4501 or SCO1831 or SCO4681 or SCO0330

52. 3-hydroxyacyl-[acyl-carrier-protein] dehydratase (n-C18:1), EC 4.2.1.58
   (R)-3-hydroxy-cis-vacc-11-enoyl-[acyl-carrier protein] -> H2O + trans-3-cis-11-vacceoyl-[acyl-carrier protein]  (cytoplasm)

53. enoyl-[acyl-carrier-protein] reductase (NADH) (n-C18:1), EC 1.3.1.9
   H+ + Nicotinamide adenine dinucleotide - reduced + trans-3-cis-11-vacceoyl-[acyl-carrier protein] -> Nicotinamide adenine dinucleotide + cis-octadec-11-enoyl-[acyl-carrier protein] (n-C18:1)  (cytoplasm)
   Genes: SCO1814

54. enoyl-[acyl-carrier-protein] reductase (NADPH) (n-C18:1), EC 1.3.1.10
   Nicotinamide adenine dinucleotide phosphate - reduced + H+ + trans-3-cis-11-vacceoyl-[acyl-carrier protein] -> Nicotinamide adenine dinucleotide phosphate + cis-octadec-11-enoyl-[acyl-carrier protein] (n-C18:1)  (cytoplasm)
   Genes: SCO1814

55. enoyl-[acyl-carrier-protein] reductase (NADPH) (n-C16:1), EC 1.3.1.10
   Nicotinamide adenine dinucleotide phosphate - reduced + H+ + trans-3-cis-9-palmitoleoyl-[acyl-carrier protein] -> Nicotinamide adenine dinucleotide phosphate + cis-hexadec-9-enoyl-[acyl-carrier protein] (n-C16:1)  (cytoplasm)
   Genes: SCO1814

56. enoyl-[acyl-carrier-protein] reductase (NADPH) (n-C14:1), EC 1.3.1.10
   Nicotinamide adenine dinucleotide phosphate - reduced + H+ + trans-3-cis-7-myristoleoyl-[acyl-carrier protein] -> Nicotinamide adenine dinucleotide phosphate + cis-tetradec-7-enoyl-[acyl-carrier protein] (n-C14:1)  (cytoplasm)
   Genes: SCO1814

57. enoyl-[acyl-carrier-protein] reductase (NADPH) (n-C12:1), EC 1.3.1.10
   Nicotinamide adenine dinucleotide phosphate - reduced + H+ + trans-3-cis-5-dodecenoyl-[acyl-carrier protein] -> Nicotinamide adenine dinucleotide phosphate + cis-dodec-5-enoyl-[acyl-carrier protein] (n-C12:1)  (cytoplasm)
   Genes: SCO1814

58. enoyl-[acyl-carrier-protein] reductase (NADPH) (n-C8:0), EC 1.3.1.10
   Nicotinamide adenine dinucleotide phosphate - reduced + H+ + trans-Oct-2-enoyl-[acyl-carrier protein] -> Nicotinamide adenine dinucleotide phosphate + Octanoyl-ACP (n-C8:0ACP)  (cytoplasm)
   Genes: SCO1814

59. enoyl-[acyl-carrier-protein] reductase (NADPH) (n-C6:0), EC 1.3.1.10
   Nicotinamide adenine dinucleotide phosphate - reduced + H+ + trans-Hex-2-enoyl-[acyl-carrier protein] -> Nicotinamide adenine dinucleotide phosphate + Hexanoyl-ACP (n-C6:0ACP)  (cytoplasm)
   Genes: SCO1814

60. enoyl-[acyl-carrier-protein] reductase (NADPH) (n-C4:0), EC 1.3.1.10
   Nicotinamide adenine dinucleotide phosphate - reduced + H+ + But-2-enoyl-[acyl-carrier protein] -> Nicotinamide adenine dinucleotide phosphate + Butyryl-ACP (n-C4:0ACP)  (cytoplasm)
   Genes: SCO1814

61. 3-oxoacyl-[acyl-carrier-protein] synthase (n-C5:0), EC 2.3.1.41
   H+ + Malonyl-[acyl-carrier protein] + Propionyl-ACP (n-C3:0ACP) -> CO2 + 3-Oxopentanoyl-[acyl-carrier protein] + acyl carrier protein  (cytoplasm)
   Genes: SCO0548 or SCO2390 or SCO1266

62. 3-oxoacyl-[acyl-carrier-protein] reductase (n-C5:0), EC 1.1.1.100
   Nicotinamide adenine dinucleotide phosphate - reduced + H+ + 3-Oxopentanoyl-[acyl-carrier protein] <-> Nicotinamide adenine dinucleotide phosphate + (R)-3-Hydroxypentanoyl-[acyl-carrier protein]  (cytoplasm)
   Genes: SCO1815 or SCO1345 or SCO1346 or SCO4501 or SCO1831 or SCO4681 or SCO0330

63. 3-hydroxyacyl-[acyl-carrier-protein] dehydratase (n-C5:0), EC 4.2.1.58
   (R)-3-Hydroxypentanoyl-[acyl-carrier protein] -> H2O + trans-pent-2-enoyl-[acyl-carrier protein]  (cytoplasm)

64. enoyl-[acyl-carrier-protein] reductase (NADH) (n-C5:0), EC 1.3.1.9
   H+ + Nicotinamide adenine dinucleotide - reduced + trans-pent-2-enoyl-[acyl-carrier protein] -> Nicotinamide adenine dinucleotide + Pentanoyl-ACP (n-C5:0ACP)  (cytoplasm)
   Genes: SCO1814

65. 3-oxoacyl-[acyl-carrier-protein] synthase (n-C7:0), EC 2.3.1.41
   H+ + Malonyl-[acyl-carrier protein] + Pentanoyl-ACP (n-C5:0ACP) -> CO2 + 3-Oxoheptanoyl-[acyl-carrier protein] + acyl carrier protein  (cytoplasm)
   Genes: SCO0548 or SCO2390 or SCO1266

66. 3-oxoacyl-[acyl-carrier-protein] reductase (n-C7:0), EC 1.1.1.100
   Nicotinamide adenine dinucleotide phosphate - reduced + H+ + 3-Oxoheptanoyl-[acyl-carrier protein] <-> Nicotinamide adenine dinucleotide phosphate + (R)-3-Hydroxyheptanoyl-[acyl-carrier protein]  (cytoplasm)
   Genes: SCO1815 or SCO1345 or SCO1346 or SCO4501 or SCO1831 or SCO4681 or SCO0330

67. 3-hydroxyacyl-[acyl-carrier-protein] dehydratase (n-C7:0), EC 4.2.1.58
   (R)-3-Hydroxyheptanoyl-[acyl-carrier protein] -> H2O + trans-hep-2-enoyl-[acyl-carrier protein]  (cytoplasm)

68. enoyl-[acyl-carrier-protein] reductase (NADH) (n-C7:0), EC 1.3.1.9
   H+ + Nicotinamide adenine dinucleotide - reduced + trans-hep-2-enoyl-[acyl-carrier protein] -> Nicotinamide adenine dinucleotide + Heptanoyl-ACP (n-C7:0ACP)  (cytoplasm)
   Genes: SCO1814

69. 3-oxoacyl-[acyl-carrier-protein] synthase (n-C9:0), EC 2.3.1.41
   H+ + Malonyl-[acyl-carrier protein] + Heptanoyl-ACP (n-C7:0ACP) -> CO2 + 3-Oxononanoyl-[acyl-carrier protein] + acyl carrier protein  (cytoplasm)
   Genes: SCO0548 or SCO2390 or SCO1266

70. 3-oxoacyl-[acyl-carrier-protein] reductase (n-C9:0), EC 1.1.1.100
   Nicotinamide adenine dinucleotide phosphate - reduced + H+ + 3-Oxononanoyl-[acyl-carrier protein] <-> Nicotinamide adenine dinucleotide phosphate + (R)-3-Hydroxynonanoyl-[acyl-carrier protein]  (cytoplasm)
   Genes: SCO1815 or SCO1345 or SCO1346 or SCO4501 or SCO1831 or SCO4681 or SCO0330

71. 3-hydroxyacyl-[acyl-carrier-protein] dehydratase (n-C9:0), EC 4.2.1.58
   (R)-3-Hydroxynonanoyl-[acyl-carrier protein] -> H2O + trans-non-2-enoyl-[acyl-carrier protein]  (cytoplasm)

72. enoyl-[acyl-carrier-protein] reductase (NADH) (n-C9:0), EC 1.3.1.9
   H+ + Nicotinamide adenine dinucleotide - reduced + trans-non-2-enoyl-[acyl-carrier protein] -> Nicotinamide adenine dinucleotide + Nonanoyl-ACP (n-C9:0ACP)  (cytoplasm)
   Genes: SCO1814

73. 3-oxoacyl-[acyl-carrier-protein] synthase (n-C11:0), EC 2.3.1.41
   H+ + Malonyl-[acyl-carrier protein] + Nonanoyl-ACP (n-C9:0ACP) -> CO2 + 3-Oxoundecanoyl-[acyl-carrier protein] + acyl carrier protein  (cytoplasm)
   Genes: SCO0548 or SCO2390 or SCO1266

74. 3-oxoacyl-[acyl-carrier-protein] reductase (n-C11:0), EC 1.1.1.100
   Nicotinamide adenine dinucleotide phosphate - reduced + H+ + 3-Oxoundecanoyl-[acyl-carrier protein] <-> Nicotinamide adenine dinucleotide phosphate + (R)-3-Hydroxyundecanoyl-[acyl-carrier protein]  (cytoplasm)
   Genes: SCO1815 or SCO1345 or SCO1346 or SCO4501 or SCO1831 or SCO4681 or SCO0330

75. 3-hydroxyacyl-[acyl-carrier-protein] dehydratase (n-C11:0), EC 4.2.1.58
   (R)-3-Hydroxyundecanoyl-[acyl-carrier protein] -> H2O + trans-undec-2-enoyl-[acyl-carrier protein]  (cytoplasm)

76. enoyl-[acyl-carrier-protein] reductase (NADH) (n-C11:0), EC 1.3.1.9
   H+ + Nicotinamide adenine dinucleotide - reduced + trans-undec-2-enoyl-[acyl-carrier protein] -> Nicotinamide adenine dinucleotide + Undecanoyl-ACP (n-C11:0ACP)  (cytoplasm)
   Genes: SCO1814

77. 3-oxoacyl-[acyl-carrier-protein] synthase (n-C13:0), EC 2.3.1.41
   H+ + Malonyl-[acyl-carrier protein] + Undecanoyl-ACP (n-C11:0ACP) -> CO2 + 3-Oxotridecanoyl-[acyl-carrier protein] + acyl carrier protein  (cytoplasm)
   Genes: SCO0548 or SCO2390 or SCO1266

78. 3-oxoacyl-[acyl-carrier-protein] reductase (n-C13:0), EC 1.1.1.100
   Nicotinamide adenine dinucleotide phosphate - reduced + H+ + 3-Oxotridecanoyl-[acyl-carrier protein] <-> Nicotinamide adenine dinucleotide phosphate + (R)-3-Hydroxytridecanoyl-[acyl-carrier protein]  (cytoplasm)
   Genes: SCO1815 or SCO1345 or SCO1346 or SCO4501 or SCO1831 or SCO4681 or SCO0330

79. 3-hydroxyacyl-[acyl-carrier-protein] dehydratase (n-C13:0), EC 4.2.1.58
   (R)-3-Hydroxytridecanoyl-[acyl-carrier protein] -> H2O + trans-tridec-2-enoyl-[acyl-carrier protein]  (cytoplasm)

80. enoyl-[acyl-carrier-protein] reductase (NADH) (n-C13:0), EC 1.3.1.9
   H+ + Nicotinamide adenine dinucleotide - reduced + trans-tridec-2-enoyl-[acyl-carrier protein] -> Nicotinamide adenine dinucleotide + Tridecanoyl-ACP (n-C13:0ACP)  (cytoplasm)
   Genes: SCO1814

81. 3-oxoacyl-[acyl-carrier-protein] synthase (n-C15:0), EC 2.3.1.41
   H+ + Malonyl-[acyl-carrier protein] + Tridecanoyl-ACP (n-C13:0ACP) -> CO2 + 3-Oxopentadecanoyl-[acyl-carrier protein] + acyl carrier protein  (cytoplasm)
   Genes: SCO0548 or SCO2390 or SCO1266

82. 3-oxoacyl-[acyl-carrier-protein] reductase (n-C15:0), EC 1.1.1.100
   Nicotinamide adenine dinucleotide phosphate - reduced + H+ + 3-Oxopentadecanoyl-[acyl-carrier protein] <-> Nicotinamide adenine dinucleotide phosphate + (R)-3-Hydroxypentadecanoyl-[acyl-carrier protein]  (cytoplasm)
   Genes: SCO1815 or SCO1345 or SCO1346 or SCO4501 or SCO1831 or SCO4681 or SCO0330

83. 3-hydroxyacyl-[acyl-carrier-protein] dehydratase (n-C15:0), EC 4.2.1.58
   (R)-3-Hydroxypentadecanoyl-[acyl-carrier protein] -> H2O + trans-pentadec-2-enoyl-[acyl-carrier protein]  (cytoplasm)

84. enoyl-[acyl-carrier-protein] reductase (NADH) (n-C15:0), EC 1.3.1.9
   H+ + Nicotinamide adenine dinucleotide - reduced + trans-pentadec-2-enoyl-[acyl-carrier protein] -> Nicotinamide adenine dinucleotide + Pentadecanoyl-ACP (n-C15:0ACP)  (cytoplasm)
   Genes: SCO1814

85. 3-oxoacyl-[acyl-carrier-protein] synthase (n-C17:0), EC 2.3.1.41
   H+ + Malonyl-[acyl-carrier protein] + Pentadecanoyl-ACP (n-C15:0ACP) -> CO2 + 3-Oxoheptadecanoyl-[acyl-carrier protein] + acyl carrier protein  (cytoplasm)
   Genes: SCO0548 or SCO2390 or SCO1266

86. 3-oxoacyl-[acyl-carrier-protein] reductase (n-C17:0), EC 1.1.1.100
   Nicotinamide adenine dinucleotide phosphate - reduced + H+ + 3-Oxoheptadecanoyl-[acyl-carrier protein] <-> Nicotinamide adenine dinucleotide phosphate + (R)-3-Hydroxyheptadecanoyl-[acyl-carrier protein]  (cytoplasm)
   Genes: SCO1815 or SCO1345 or SCO1346 or SCO4501 or SCO1831 or SCO4681 or SCO0330

87. 3-hydroxyacyl-[acyl-carrier-protein] dehydratase (n-C17:0), EC 4.2.1.58
   (R)-3-Hydroxyheptadecanoyl-[acyl-carrier protein] -> H2O + trans-heptadec-2-enoyl-[acyl-carrier protein]  (cytoplasm)

88. enoyl-[acyl-carrier-protein] reductase (NADH) (n-C17:0), EC 1.3.1.9
   H+ + Nicotinamide adenine dinucleotide - reduced + trans-heptadec-2-enoyl-[acyl-carrier protein] -> Nicotinamide adenine dinucleotide + Heptadecanoyl-ACP (n-C17:0ACP)  (cytoplasm)
   Genes: SCO1814

89. enoyl-[acyl-carrier-protein] reductase (NADPH) (n-C17:0), EC 1.3.1.10
   Nicotinamide adenine dinucleotide phosphate - reduced + H+ + trans-heptadec-2-enoyl-[acyl-carrier protein] -> Nicotinamide adenine dinucleotide phosphate + Heptadecanoyl-ACP (n-C17:0ACP)  (cytoplasm)
   Genes: SCO1814

90. enoyl-[acyl-carrier-protein] reductase (NADPH) (n-C15:0), EC 1.3.1.10
   Nicotinamide adenine dinucleotide phosphate - reduced + H+ + trans-pentadec-2-enoyl-[acyl-carrier protein] -> Nicotinamide adenine dinucleotide phosphate + Pentadecanoyl-ACP (n-C15:0ACP)  (cytoplasm)
   Genes: SCO1814

91. enoyl-[acyl-carrier-protein] reductase (NADPH) (n-C13:0), EC 1.3.1.10
   Nicotinamide adenine dinucleotide phosphate - reduced + H+ + trans-tridec-2-enoyl-[acyl-carrier protein] -> Nicotinamide adenine dinucleotide phosphate + Tridecanoyl-ACP (n-C13:0ACP)  (cytoplasm)
   Genes: SCO1814

92. enoyl-[acyl-carrier-protein] reductase (NADPH) (n-C11:0), EC 1.3.1.10
   Nicotinamide adenine dinucleotide phosphate - reduced + H+ + trans-undec-2-enoyl-[acyl-carrier protein] -> Nicotinamide adenine dinucleotide phosphate + Undecanoyl-ACP (n-C11:0ACP)  (cytoplasm)
   Genes: SCO1814

93. enoyl-[acyl-carrier-protein] reductase (NADPH) (n-C9:0), EC 1.3.1.10
   Nicotinamide adenine dinucleotide phosphate - reduced + H+ + trans-non-2-enoyl-[acyl-carrier protein] -> Nicotinamide adenine dinucleotide phosphate + Nonanoyl-ACP (n-C9:0ACP)  (cytoplasm)
   Genes: SCO1814

94. enoyl-[acyl-carrier-protein] reductase (NADPH) (n-C7:0), EC 1.3.1.10
   Nicotinamide adenine dinucleotide phosphate - reduced + H+ + trans-hep-2-enoyl-[acyl-carrier protein] -> Nicotinamide adenine dinucleotide phosphate + Heptanoyl-ACP (n-C7:0ACP)  (cytoplasm)
   Genes: SCO1814

95. enoyl-[acyl-carrier-protein] reductase (NADPH) (n-C5:0), EC 1.3.1.10
   Nicotinamide adenine dinucleotide phosphate - reduced + H+ + trans-pent-2-enoyl-[acyl-carrier protein] -> Nicotinamide adenine dinucleotide phosphate + Pentanoyl-ACP (n-C5:0ACP)  (cytoplasm)
   Genes: SCO1814

96. 3-oxoacyl-[acyl-carrier-protein] synthase (ante-iso-C7:0), EC 2.3.1.41
   H+ + Malonyl-[acyl-carrier protein] + Ante-isovaleryl-ACP (ante-iso-C5:0ACP) -> CO2 + 3-Oxoante-isoheptanoyl-[acyl-carrier protein] + acyl carrier protein  (cytoplasm)
   Genes: SCO0548 or SCO2390 or SCO1266

97. 3-oxoacyl-[acyl-carrier-protein] reductase (ante-iso-C7:0), EC 1.1.1.100
   Nicotinamide adenine dinucleotide phosphate - reduced + H+ + 3-Oxoante-isoheptanoyl-[acyl-carrier protein] <-> Nicotinamide adenine dinucleotide phosphate + (R)-3-Hydroxyante-isoheptanoyl-[acyl-carrier protein]  (cytoplasm)
   Genes: SCO1815 or SCO1345 or SCO1346 or SCO4501 or SCO1831 or SCO4681 or SCO0330

98. 3-hydroxyacyl-[acyl-carrier-protein] dehydratase (ante-iso-C7:0), EC 4.2.1.58
   (R)-3-Hydroxyante-isoheptanoyl-[acyl-carrier protein] -> H2O + trans-ante-isohep-2-enoyl-[acyl-carrier protein]  (cytoplasm)

99. enoyl-[acyl-carrier-protein] reductase (NADH) (ante-iso-C7:0), EC 1.3.1.9
   H+ + Nicotinamide adenine dinucleotide - reduced + trans-ante-isohep-2-enoyl-[acyl-carrier protein] -> Nicotinamide adenine dinucleotide + Ante-isoheptanoyl-ACP (ante-iso-C7:0ACP)  (cytoplasm)
   Genes: SCO1814

100. 3-oxoacyl-[acyl-carrier-protein] synthase (ante-iso-C9:0), EC 2.3.1.41
   H+ + Malonyl-[acyl-carrier protein] + Ante-isoheptanoyl-ACP (ante-iso-C7:0ACP) -> CO2 + 3-Oxoante-isononanoyl-[acyl-carrier protein] + acyl carrier protein  (cytoplasm)
   Genes: SCO0548 or SCO2390 or SCO1266

101. 3-oxoacyl-[acyl-carrier-protein] reductase (ante-iso-C9:0), EC 1.1.1.100
   Nicotinamide adenine dinucleotide phosphate - reduced + H+ + 3-Oxoante-isononanoyl-[acyl-carrier protein] <-> Nicotinamide adenine dinucleotide phosphate + (R)-3-Hydroxyante-isononanoyl-[acyl-carrier protein]  (cytoplasm)
   Genes: SCO1815 or SCO1345 or SCO1346 or SCO4501 or SCO1831 or SCO4681 or SCO0330

102. 3-hydroxyacyl-[acyl-carrier-protein] dehydratase (ante-iso-C9:0), EC 4.2.1.58
   (R)-3-Hydroxyante-isononanoyl-[acyl-carrier protein] -> H2O + trans-ante-isonon-2-enoyl-[acyl-carrier protein]  (cytoplasm)

103. enoyl-[acyl-carrier-protein] reductase (NADH) (ante-iso-C9:0), EC 1.3.1.9
   H+ + Nicotinamide adenine dinucleotide - reduced + trans-ante-isonon-2-enoyl-[acyl-carrier protein] -> Nicotinamide adenine dinucleotide + Ante-isononanoyl-ACP (ante-iso-C9:0ACP)  (cytoplasm)
   Genes: SCO1814

104. 3-oxoacyl-[acyl-carrier-protein] synthase (ante-iso-C11:0), EC 2.3.1.41
   H+ + Malonyl-[acyl-carrier protein] + Ante-isononanoyl-ACP (ante-iso-C9:0ACP) -> CO2 + 3-Oxoante-isoundecanoyl-[acyl-carrier protein] + acyl carrier protein  (cytoplasm)
   Genes: SCO0548 or SCO2390 or SCO1266

105. 3-oxoacyl-[acyl-carrier-protein] reductase (ante-iso-C11:0), EC 1.1.1.100
   Nicotinamide adenine dinucleotide phosphate - reduced + H+ + 3-Oxoante-isoundecanoyl-[acyl-carrier protein] <-> Nicotinamide adenine dinucleotide phosphate + (R)-3-Hydroxyante-isoundecanoyl-[acyl-carrier protein]  (cytoplasm)
   Genes: SCO1815 or SCO1345 or SCO1346 or SCO4501 or SCO1831 or SCO4681 or SCO0330

106. 3-hydroxyacyl-[acyl-carrier-protein] dehydratase (ante-iso-C11:0), EC 4.2.1.58
   (R)-3-Hydroxyante-isoundecanoyl-[acyl-carrier protein] -> H2O + trans-ante-isoundec-2-enoyl-[acyl-carrier protein]  (cytoplasm)

107. enoyl-[acyl-carrier-protein] reductase (NADH) (ante-iso-C11:0), EC 1.3.1.9
   H+ + Nicotinamide adenine dinucleotide - reduced + trans-ante-isoundec-2-enoyl-[acyl-carrier protein] -> Nicotinamide adenine dinucleotide + Ante-isoundecanoyl-ACP (ante-iso-C11:0ACP)  (cytoplasm)
   Genes: SCO1814

108. 3-oxoacyl-[acyl-carrier-protein] synthase (ante-iso-C13:0), EC 2.3.1.41
   H+ + Malonyl-[acyl-carrier protein] + Ante-isoundecanoyl-ACP (ante-iso-C11:0ACP) -> CO2 + 3-Oxoante-isotridecanoyl-[acyl-carrier protein] + acyl carrier protein  (cytoplasm)
   Genes: SCO0548 or SCO2390 or SCO1266

109. 3-oxoacyl-[acyl-carrier-protein] reductase (ante-iso-C13:0), EC 1.1.1.100
   Nicotinamide adenine dinucleotide phosphate - reduced + H+ + 3-Oxoante-isotridecanoyl-[acyl-carrier protein] <-> Nicotinamide adenine dinucleotide phosphate + (R)-3-Hydroxyante-isotridecanoyl-[acyl-carrier protein]  (cytoplasm)
   Genes: SCO1815 or SCO1345 or SCO1346 or SCO4501 or SCO1831 or SCO4681 or SCO0330

110. 3-hydroxyacyl-[acyl-carrier-protein] dehydratase (ante-iso-C13:0), EC 4.2.1.58
   (R)-3-Hydroxyante-isotridecanoyl-[acyl-carrier protein] -> H2O + trans-ante-isotridec-2-enoyl-[acyl-carrier protein]  (cytoplasm)

111. enoyl-[acyl-carrier-protein] reductase (NADH) (ante-iso-C13:0), EC 1.3.1.9
   H+ + Nicotinamide adenine dinucleotide - reduced + trans-ante-isotridec-2-enoyl-[acyl-carrier protein] -> Nicotinamide adenine dinucleotide + Ante-isotridecanoyl-ACP (ante-iso-C13:0ACP)  (cytoplasm)
   Genes: SCO1814

112. 3-oxoacyl-[acyl-carrier-protein] synthase (ante-iso-C15:0), EC 2.3.1.41
   H+ + Malonyl-[acyl-carrier protein] + Ante-isotridecanoyl-ACP (ante-iso-C13:0ACP) -> CO2 + 3-Oxoante-isopentadecanoyl-[acyl-carrier protein] + acyl carrier protein  (cytoplasm)
   Genes: SCO0548 or SCO2390 or SCO1266

113. 3-oxoacyl-[acyl-carrier-protein] reductase (ante-iso-C15:0), EC 1.1.1.100
   Nicotinamide adenine dinucleotide phosphate - reduced + H+ + 3-Oxoante-isopentadecanoyl-[acyl-carrier protein] <-> Nicotinamide adenine dinucleotide phosphate + (R)-3-Hydroxyante-isopentadecanoyl-[acyl-carrier protein]  (cytoplasm)
   Genes: SCO1815 or SCO1345 or SCO1346 or SCO4501 or SCO1831 or SCO4681 or SCO0330

114. 3-hydroxyacyl-[acyl-carrier-protein] dehydratase (ante-iso-C15:0), EC 4.2.1.58
   (R)-3-Hydroxyante-isopentadecanoyl-[acyl-carrier protein] -> H2O + trans-ante-isopentadec-2-enoyl-[acyl-carrier protein]  (cytoplasm)

115. enoyl-[acyl-carrier-protein] reductase (NADH) (ante-iso-C15:0), EC 1.3.1.9
   H+ + Nicotinamide adenine dinucleotide - reduced + trans-ante-isopentadec-2-enoyl-[acyl-carrier protein] -> Nicotinamide adenine dinucleotide + Ante-isopentadecanoyl-ACP (ante-iso-C15:0ACP)  (cytoplasm)
   Genes: SCO1814

116. 3-oxoacyl-[acyl-carrier-protein] synthase (ante-iso-C17:0), EC 2.3.1.41
   H+ + Malonyl-[acyl-carrier protein] + Ante-isopentadecanoyl-ACP (ante-iso-C15:0ACP) -> CO2 + 3-Oxoante-isoheptadecanoyl-[acyl-carrier protein] + acyl carrier protein  (cytoplasm)
   Genes: SCO0548 or SCO2390 or SCO1266

117. 3-oxoacyl-[acyl-carrier-protein] reductase (ante-iso-C17:0), EC 1.1.1.100
   Nicotinamide adenine dinucleotide phosphate - reduced + H+ + 3-Oxoante-isoheptadecanoyl-[acyl-carrier protein] <-> Nicotinamide adenine dinucleotide phosphate + (R)-3-Hydroxyante-isoheptadecanoyl-[acyl-carrier protein]  (cytoplasm)
   Genes: SCO1815 or SCO1345 or SCO1346 or SCO4501 or SCO1831 or SCO4681 or SCO0330

118. 3-hydroxyacyl-[acyl-carrier-protein] dehydratase (ante-iso-C17:0), EC 4.2.1.58
   (R)-3-Hydroxyante-isoheptadecanoyl-[acyl-carrier protein] -> H2O + trans-ante-isoheptadec-2-enoyl-[acyl-carrier protein]  (cytoplasm)

119. enoyl-[acyl-carrier-protein] reductase (NADH) (ante-iso-C17:0), EC 1.3.1.9
   H+ + Nicotinamide adenine dinucleotide - reduced + trans-ante-isoheptadec-2-enoyl-[acyl-carrier protein] -> Nicotinamide adenine dinucleotide + Ante-isoheptadecanoyl-ACP (ante-iso-C17:0ACP)  (cytoplasm)
   Genes: SCO1814

120. enoyl-[acyl-carrier-protein] reductase (NADPH) (ante-iso-C17:0), EC 1.3.1.10
   Nicotinamide adenine dinucleotide phosphate - reduced + H+ + trans-ante-isoheptadec-2-enoyl-[acyl-carrier protein] -> Nicotinamide adenine dinucleotide phosphate + Ante-isoheptadecanoyl-ACP (ante-iso-C17:0ACP)  (cytoplasm)
   Genes: SCO1814